# Base excision repair - Listeria monocytogenes SLCC2376 (serotype 4c)
KEGG pathway lmon03410
Organism: Listeria monocytogenes SLCC2376 (serotype 4c) (Prokaryotes > Bacteria > Bacilli > Listeria)
Genes are placed on KEGG's reference pathway by orthology. The organism may not use every step.
Class: Genetic Information Processing > Replication and repair

Genes
- nth (LMOSLCC2376_1855): endonuclease III [K10773; EC 3.2.2.-, 4.2.99.18]
- ung-1 (LMOSLCC2376_0376): uracil-DNA glycosylase [K03648; EC 3.2.2.27]
- ung-2 (LMOSLCC2376_1176): uracil-DNA glycosylase [K03648; EC 3.2.2.27]
- mutY (LMOSLCC2376_1648): A/G-specific adenine glycosylase [K03575; EC 3.2.2.31]
- LMOSLCC2376_0898: putative 3-methyladenine DNA glycosylase [K03652; EC 3.2.2.21]
- mutM (LMOSLCC2376_1520): formamidopyrimidine-DNA glycosylase [K10563; EC 3.2.2.23, 4.2.99.18]
- tag (LMOSLCC2376_1597): DNA-3-methyladenine glycosylase I [K01246; EC 3.2.2.20]
- exoA (LMOSLCC2376_1740): exodeoxyribonuclease [K01142; EC 3.1.11.2]
- nfo (LMOSLCC2376_1405): apurinic endonuclease IV [K01151; EC 3.1.21.2]
- polA (LMOSLCC2376_1521): DNA polymerase I [K02335; EC 2.7.7.7]
- recJ (LMOSLCC2376_1480): single-stranded-DNA-specific exonuclease [K07462; EC 3.1.-.-]
- ligA (LMOSLCC2376_1716): DNA ligase, NAD-dependent [K01972; EC 6.5.1.2]
